guanine and guanosine salvage II in an organism or community that the file does not name
Subsystem of 378_genome (pavan-kumar-s/community_modelling), a genome-scale metabolic model of an organism or community that the file does not name. It holds 19 reactions and 2 genes.

1. Adenosine ribohydrolase, EC 3.2.2.1
   H2O + Adenosine -> Adenine + D-Ribose  (cytosol)
   Genes: NODE_1_179431_180414

2. Xanthosine ribohydrolase, EC 3.2.2.1
   H2O + Xanthosine <-> D-Ribose + XAN  (cytosol)
   Genes: NODE_1_179431_180414

3. N-D-ribosylpurine ribohydrolase, EC 3.2.2.1
   H2O + Nebularine <-> D-Ribose + Purine  (cytosol)
   Genes: NODE_1_179431_180414

4. N-D-ribosylpurine ribohydrolase, EC 3.2.2.1
   H2O + Nebularine <-> Purine + beta-D-Ribofuranose  (cytosol)
   Genes: NODE_1_179431_180414

5. Adenosine ribohydrolase, EC 3.2.2.1
   H2O + Adenosine <-> Adenine + beta-D-Ribofuranose  (cytosol)
   Genes: NODE_1_179431_180414

6. AMP:diphosphate phospho-D-ribosyltransferase, EC 2.4.2.8
   PRPP + Adenine -> H+ + AMP + PPi  (cytosol)

7. Guanosine ribohydrolase, EC 3.2.2.1
   H2O + Guanosine <-> Guanine + beta-D-Ribofuranose  (cytosol)
   Genes: NODE_1_179431_180414

8. GMP:diphosphate 5-phospho-alpha-D-ribosyltransferase, EC 2.4.2.22
   PRPP + Guanine -> H+ + PPi + GMP  (cytosol)

9. Inosine ribohydrolase, EC 3.2.2.1
   H2O + Inosine <-> HYXN + beta-D-Ribofuranose  (cytosol)
   Genes: NODE_1_179431_180414

10. IMP:diphosphate phospho-D-ribosyltransferase, EC 2.4.2.8
   PRPP + HYXN -> H+ + PPi + IMP  (cytosol)

11. Xanthosine ribohydrolase, EC 3.2.2.1
   H2O + Xanthosine <-> XAN + beta-D-Ribofuranose  (cytosol)
   Genes: NODE_1_179431_180414

12. XMP:pyrophosphate phosphoribosyltransferase, EC 2.4.2.22
   PRPP + XAN -> H+ + PPi + XMP  (cytosol)
   Genes: NODE_1_1359173_1358610

13. N-Ribosylnicotinamide ribohydrolase, EC 3.2.2.1
   H2O + N-Ribosylnicotinamide -> H+ + D-Ribose + Nicotinamide  (cytosol)
   Genes: NODE_1_179431_180414

14. Guanosine ribohydrolase, EC 3.2.2.1
   H2O + Guanosine -> D-Ribose + Guanine  (cytosol)
   Genes: NODE_1_179431_180414

15. Inosine ribohydrolase, EC 3.2.2.1
   H2O + Inosine -> D-Ribose + HYXN  (cytosol)
   Genes: NODE_1_179431_180414

16. 6-thioinosine 5'-monophosphate:diphosphate phospho-D-ribosyltransferase, EC 2.4.2.8
   PRPP + Mercaptopurine <-> PPi + 6-Thioinosine 5'-monophosphate  (cytosol)

17. 6-methylthiopurine 5'-monophosphate ribonucleotide:diphosphate phospho-D-ribosyltransferase, EC 2.4.2.8
   PRPP + 6-Methylmercaptopurine -> PPi + 6-Methylthioinosine-5'-monophosphate  (cytosol)

18. 6-thioguanosine monophosphate:diphosphate phospho-D-ribosyltransferase, EC 2.4.2.8
   PRPP + Thioguanine <-> PPi + 6-Thioguanosine monophosphate  (cytosol)

19. N-ribosylnicotinamide ribohydrolase, EC 3.2.2.1
   H2O + N-Ribosylnicotinamide -> H+ + Nicotinamide + beta-D-Ribofuranose  (cytosol)
   Genes: NODE_1_179431_180414

Genes: NODE_1_179431_180414, NODE_1_1359173_1358610